Fatty acid oxidation in Parabacteroides distasonis CL03T12C09
Subsystem of AGORA2 Parabacteroides distasonis CL03T12C09, a genome-scale metabolic model of Parabacteroides distasonis CL03T12C09, version 2.01. It holds 15 reactions and 14 genes.
Reactions are grouped by the subsystem they have in other AGORA2 strains.

1. O-Acylcarnitine acylhydrolase (ACAH)
   H2O + O-Acylcarnitine <-> R total + L-Carnitine + H+  (cytoplasm)
   Genes: WP_036628751.1

2. Acetyl Coenzyme A Carboxylase (ACCOAC), EC 6.4.1.2
   Acetyl-CoA + ATP + Bicarbonate -> ADP + H+ + Malonyl-CoA + phosphate  (cytoplasm)
   Genes: HMPREF1075_RS14930 or HMPREF1075_RS03675
   Rhea 11311; KEGG R00742; MetaNetX MNXR95219

3. Malonyl Coenzyme A-Acp Transacylase (MCOATA), EC 2.3.1.85
   acyl carrier protein + Malonyl-CoA <-> CoA + Malonyl-[acyl-carrier protein]  (cytoplasm)
   Genes: WP_005858261.1 or HMPREF1075_RS11455
   MetaNetX MNXR35619

4. Acetyl Coenzyme A Acp Transacylase (ACOATA), EC 2.3.1.38
   acyl carrier protein + Acetyl-CoA <-> Acetyl-ACP + CoA  (cytoplasm)
   Genes: (HMPREF1075_RS00040 or HMPREF1075_RS13810 or HMPREF1075_RS13745 or HMPREF1075_RS13720 or HMPREF1075_RS05385) and HMPREF1075_RS17605
   MetaNetX MNXR35617

5. fatty-acid-CoA thioesterase (hexadecanoate) (FACOAE160), EC 3.1.2.2, 3.1.2.22
   H2O + Palmitoyl-CoA (n-C16:0CoA) -> CoA + H+ + Hexadecanoate (n-C16:0)  (cytoplasm)
   Genes: WP_005854464.1
   Rhea 16648; KEGG R01274; MetaNetX MNXR99131

6. fatty-acid-CoA thioesterase (octadecanoate) (FACOAE180), EC 3.1.2.2
   H2O + Stearoyl-CoA (n-C18:0CoA) -> CoA + H+ + octadecanoate (n-C18:0)  (cytoplasm)
   Genes: WP_005854464.1
   Rhea 30142; KEGG R08174; MetaNetX MNXR99133

7. fatty-acid-CoA thioesterase (octadecenoate) (FACOAE181)
   H2O + Octadecenoyl-CoA (n-C18:1CoA) -> CoA + H+ + octadecenoate (n-C18:1)  (cytoplasm)
   Genes: WP_005854464.1
   MetaNetX MNXR99134

8. Palmitoyl Coenzyme A Hydrolase (HMR_0350), EC 3.1.2.2
   H2O + alpha-Linolenoyl-CoA -> CoA + H+ + alpha-linolenate  (cytoplasm)
   Genes: WP_005854464.1

9. Palmitoyl Coenzyme A Hydrolase (HMR_0362), EC 3.1.2.2
   H2O + timnodonyl coenzyme A -> CoA + H+ + timnodonic acid C20:5, n-3  (cytoplasm)
   Genes: WP_005854464.1

10. Palmitoyl Coenzyme A Hydrolase (HMR_0378), EC 3.1.2.2
   cervonyl coenzyme A + H2O -> CoA + cervonic acid, C22:6 n-3 + H+  (cytoplasm)
   Genes: WP_005854464.1

11. Palmitoyl Coenzyme A Hydrolase (HMR_0398), EC 3.1.2.2
   H2O + linoleic coenzyme A -> CoA + H+ + linoleate  (cytoplasm)
   Genes: WP_005854464.1

12. Palmitoyl Coenzyme A Hydrolase (HMR_0402), EC 3.1.2.2
   H2O + gamma-linolenoyl-CoA(4-) -> CoA + H+ + gamma-linolenate  (cytoplasm)
   Genes: WP_005854464.1

13. Palmitoyl Coenzyme A Hydrolase (HMR_0406), EC 3.1.2.2
   dihomo-gamma-linolenyl coenzyme A + H2O -> CoA + dihomo-gamma-linolenic acid (n-6) + H+  (cytoplasm)
   Genes: WP_005854464.1

14. Palmitoyl Coenzyme A Hydrolase (HMR_0410), EC 3.1.2.2
   arachidonoyl-CoA(4-) + H2O -> arachidonate + CoA + H+  (cytoplasm)
   Genes: WP_005854464.1

15. Palmitoyl-CoA:retinol O-acyltransferase (PCOAAT)
   O2 + Palmitoyl-CoA (n-C16:0CoA) + All-trans-Retinol -> Retinyl Palmitate + CoA + H2O  (cytoplasm)
   Genes: WP_005859765.1 or HMPREF1075_RS15245